# Terpenoid backbone biosynthesis - Aeromonas hydrophila YL17
KEGG pathway ahd00900
Organism: Aeromonas hydrophila YL17 (Prokaryotes > Bacteria > other Gammaproteobacteria > Aeromonas)
Derived from the reference map by orthology, which does not show that the pathway is active here.
Class: Metabolism > Metabolism of terpenoids and polyketides

Terpenoids, also known as isoprenoids, are a large class of natural products consisting of isoprene (C5) units. There are two biosynthetic pathways, the mevalonate pathway and the non-mevalonate pathway or the MEP/DOXP pathway, for the terpenoid building blocks: isopentenyl diphosphate (IPP) and dimethylallyl diphosphate (DMAPP). The action of prenyltransferases then generates higher-order building blocks: geranyl diphosphate (GPP), farsenyl diphosphate (FPP), and geranylgeranyl diphosphate (GGPP), which are the precursors of monoterpenoids (C10), sesquiterpenoids (C15), and diterpenoids (C20), respectively. Condensation of these building blocks gives rise to the precursors of sterols (C30) and carotenoids (C40). The MEP/DOXP pathway is absent in higher animals and fungi, but in green plants the MEP/DOXP and mevalonate pathways co-exist in separate cellular compartments. The MEP/DOXP pathway, operating in the plastids, is responsible for the formation of essential oil monoterpenes and linalyl acetate, some sesquiterpenes, diterpenes, and carotenoids and phytol. The mevalonate pathway, operating in the cytosol, gives rise to triterpenes, sterols, and most sesquiterpenes.

## C5 isoprenoid biosynthesis, non-mevalonate pathway (module M00096, partly present)
(1) D-Glyceraldehyde 3-phosphate + Pyruvate <=> 1-Deoxy-D-xylulose 5-phosphate. Pyruvate + D-Glyceraldehyde 3-phosphate <=> 1-Deoxy-D-xylulose 5-phosphate + CO2 (R05636, EC 2.2.1.7). Catalysed by 1-deoxy-D-xylulose-5-phosphate synthase: AI20_02765.
(2) 1-Deoxy-D-xylulose 5-phosphate => 2-C-Methyl-D-erythritol 4-phosphate. 2-C-Methyl-D-erythritol 4-phosphate + NADP+ <=> 1-Deoxy-D-xylulose 5-phosphate + NADPH + H+ (R05688, EC 1.1.1.267). Catalysed by 1-deoxy-D-xylulose-5-phosphate reductoisomerase: AI20_13315.
(3) 2-C-Methyl-D-erythritol 4-phosphate => 4-(Cytidine 5'-diphospho)-2-C-methyl-D-erythritol. 2-C-Methyl-D-erythritol 4-phosphate + CTP <=> 4-(Cytidine 5'-diphospho)-2-C-methyl-D-erythritol + Diphosphate (R05633, EC 2.7.7.60). Catalysed by 2-C-methyl-D-erythritol 4-phosphate cytidylyltransferase: AI20_15130.
(4) 4-(Cytidine 5'-diphospho)-2-C-methyl-D-erythritol => 2-Phospho-4-(cytidine 5'-diphospho)-2-C-methyl-D-erythritol. Reaction R05634. No gene is listed for this step.
(5) 2-Phospho-4-(cytidine 5'-diphospho)-2-C-methyl-D-erythritol => 2-C-Methyl-D-erythritol 2,4-cyclodiphosphate. 2-Phospho-4-(cytidine 5'-diphospho)-2-C-methyl-D-erythritol <=> 2-C-Methyl-D-erythritol 2,4-cyclodiphosphate + CMP (R05637, EC 4.6.1.12). Catalysed by 2-C-methyl-D-erythritol 2,4-cyclodiphosphate synthase: ispF (AI20_15125).
(6) 2-C-Methyl-D-erythritol 2,4-cyclodiphosphate => 1-Hydroxy-2-methyl-2-butenyl 4-diphosphate. 2-C-Methyl-D-erythritol 2,4-cyclodiphosphate + 2 Reduced ferredoxin <=> 1-Hydroxy-2-methyl-2-butenyl 4-diphosphate + H2O + 2 Oxidized ferredoxin (R08689, EC 1.17.7.1). Catalysed by (E)-4-hydroxy-3-methylbut-2-enyl-diphosphate synthase: AI20_10255. Alternatively: 1-Hydroxy-2-methyl-2-butenyl 4-diphosphate + H2O + Oxidized flavodoxin <=> 2-C-Methyl-D-erythritol 2,4-cyclodiphosphate + Reduced flavodoxin (R10859, EC 1.17.7.3). Catalysed by (E)-4-hydroxy-3-methylbut-2-enyl-diphosphate synthase: AI20_10255.
(7) 1-Hydroxy-2-methyl-2-butenyl 4-diphosphate => Isopentenyl diphosphate. 1-Hydroxy-2-methyl-2-butenyl 4-diphosphate + 2 Reduced ferredoxin + 2 H+ <=> Isopentenyl diphosphate + 2 Oxidized ferredoxin + H2O (R05884, EC 1.17.7.4). Catalysed by 4-hydroxy-3-methylbut-2-en-1-yl diphosphate reductase: ispH (AI20_15905).
(8) Isopentenyl diphosphate <=> Dimethylallyl diphosphate. Reaction R01123. No gene is listed for this step.

## C10-C20 isoprenoid biosynthesis, bacteria (module M00364, partly present)
(1) Dimethylallyl diphosphate + Isopentenyl diphosphate => Geranyl diphosphate. Dimethylallyl diphosphate + Isopentenyl diphosphate <=> Diphosphate + Geranyl diphosphate (R01658, EC 2.5.1.1). Catalysed by farnesyl diphosphate synthase: AI20_02770.
(2) Geranyl diphosphate + Isopentenyl diphosphate => trans,trans-Farnesyl diphosphate. Geranyl diphosphate + Isopentenyl diphosphate <=> Diphosphate + trans,trans-Farnesyl diphosphate (R02003, EC 2.5.1.10). Catalysed by farnesyl diphosphate synthase: AI20_02770.
(3) trans,trans-Farnesyl diphosphate + Isopentenyl diphosphate => Geranylgeranyl diphosphate. Reaction R02061. No gene is listed for this step.

## Further reactions
  Acetyl-CoA <=> Acetoacetyl-CoA. 2 Acetyl-CoA <=> CoA + Acetoacetyl-CoA (R00238, EC 2.3.1.9). Catalysed by acetyl-CoA C-acetyltransferase: AI20_07745.
  trans-Anhydromevalonate 5-phosphate => Isopentenyl phosphate. trans-Anhydromevalonate 5-phosphate <=> Isopentenyl phosphate + CO2 (R12895, EC 4.1.1.126). Catalysed by flavin prenyltransferase: AI20_01615.
  1-Hydroxy-2-methyl-2-butenyl 4-diphosphate => Dimethylallyl diphosphate. Dimethylallyl diphosphate + 2 Oxidized ferredoxin + H2O <=> 1-Hydroxy-2-methyl-2-butenyl 4-diphosphate + 2 Reduced ferredoxin + 2 H+ (R08210, EC 1.17.7.4). Catalysed by 4-hydroxy-3-methylbut-2-en-1-yl diphosphate reductase: ispH.
  trans,trans-Farnesyl diphosphate => di-trans,poly-cis-Undecaprenyl diphosphate. trans,trans-Farnesyl diphosphate + 8 Isopentenyl diphosphate <=> di-trans,poly-cis-Undecaprenyl diphosphate + 8 Diphosphate (R06447, EC 2.5.1.31). Catalysed by undecaprenyl diphosphate synthase: AI20_13325.
  trans,trans-Farnesyl diphosphate => all-trans-Octaprenyl diphosphate. trans,trans-Farnesyl diphosphate + 5 Isopentenyl diphosphate <=> all-trans-Octaprenyl diphosphate + 5 Diphosphate (R09248, EC 2.5.1.90). Catalysed by octaprenyl-diphosphate synthase: AI20_14600.
